# Fatty acid biosynthesis - Clostridium acetobutylicum DSM 1731
KEGG pathway cae00061
Organism: Clostridium acetobutylicum DSM 1731 (Prokaryotes > Bacteria > Clostridia > Clostridium)
Derived from the reference map by orthology, which does not show that the pathway is active here.
Class: Metabolism > Lipid metabolism

Fatty acid biosynthesis, elongation (module M00083, complete in this genome)
1. Acetyl-[acyl-carrier protein] + Malonyl-[acyl-carrier protein] => Acetoacetyl-[acp]. Acetyl-[acyl-carrier protein] + Malonyl-[acyl-carrier protein] <=> Acetoacetyl-[acp] + CO2 + Acyl-carrier protein (R04355, EC 2.3.1.179). Catalysed by 3-oxoacyl-[acyl-carrier-protein] synthase II: fabF (SMB_G2040), SMB_G3614, abf (SMB_P087).
2. Acetoacetyl-[acp] <=> (3R)-3-Hydroxybutanoyl-[acyl-carrier protein]. (3R)-3-Hydroxybutanoyl-[acyl-carrier protein] + NADP+ <=> Acetoacetyl-[acp] + NADPH + H+ (R04533, EC 1.1.1.100). Catalysed by 3-oxoacyl-[acyl-carrier protein] reductase: fabG (SMB_G2661), SMB_G3500, fabG (SMB_G3615).
3. (3R)-3-Hydroxybutanoyl-[acyl-carrier protein] <=> But-2-enoyl-[acyl-carrier protein]. (3R)-3-Hydroxybutanoyl-[acyl-carrier protein] <=> But-2-enoyl-[acyl-carrier protein] + H2O (R04428, EC 4.2.1.59). Catalysed by 3-hydroxyacyl-[acyl-carrier-protein] dehydratase: fabZ (SMB_G3612).
4. But-2-enoyl-[acyl-carrier protein] <=> Butyryl-[acp]. Butyryl-[acp] + NAD+ <=> But-2-enoyl-[acyl-carrier protein] + NADH + H+ (R04429, EC 1.3.1.9). Catalysed by enoyl-[acyl-carrier protein] reductase / trans-2-enoyl-CoA reductase (NAD+): SMB_G0472; enoyl-[acyl-carrier protein] reductase II: SMB_G3617.
5. Butyryl-[acp] + Malonyl-[acyl-carrier protein] => 3-Oxohexanoyl-[acp]. Butyryl-[acp] + Malonyl-[acyl-carrier protein] <=> 3-Oxohexanoyl-[acp] + CO2 + Acyl-carrier protein (R04952, EC 2.3.1.179). Catalysed by 3-oxoacyl-[acyl-carrier-protein] synthase II: fabF, SMB_G3614, abf.
6. 3-Oxohexanoyl-[acp] <=> (3R)-3-Hydroxyhexanoyl-[acyl-carrier protein]. (3R)-3-Hydroxyhexanoyl-[acyl-carrier protein] + NADP+ <=> 3-Oxohexanoyl-[acp] + NADPH + H+ (R04953, EC 1.1.1.100). Catalysed by 3-oxoacyl-[acyl-carrier protein] reductase: fabG, SMB_G3500.
7. (3R)-3-Hydroxyhexanoyl-[acyl-carrier protein] <=> trans-Hex-2-enoyl-[acp]. (3R)-3-Hydroxyhexanoyl-[acyl-carrier protein] <=> trans-Hex-2-enoyl-[acp] + H2O (R04954, EC 4.2.1.59). Catalysed by 3-hydroxyacyl-[acyl-carrier-protein] dehydratase: fabZ.
8. trans-Hex-2-enoyl-[acp] <=> Hexanoyl-[acp]. Hexanoyl-[acp] + NAD+ <=> trans-Hex-2-enoyl-[acp] + NADH + H+ (R04955, EC 1.3.1.9). Catalysed by enoyl-[acyl-carrier protein] reductase / trans-2-enoyl-CoA reductase (NAD+): SMB_G0472; enoyl-[acyl-carrier protein] reductase II: SMB_G3617.
9. Hexanoyl-[acp] + Malonyl-[acyl-carrier protein] => 3-Oxooctanoyl-[acp]. Hexanoyl-[acp] + Malonyl-[acyl-carrier protein] <=> 3-Oxooctanoyl-[acp] + CO2 + Acyl-carrier protein (R04957, EC 2.3.1.179). Catalysed by 3-oxoacyl-[acyl-carrier-protein] synthase II: fabF, SMB_G3614, abf.
10. 3-Oxooctanoyl-[acp] <=> (3R)-3-Hydroxyoctanoyl-[acyl-carrier protein]. (3R)-3-Hydroxyoctanoyl-[acyl-carrier protein] + NADP+ <=> 3-Oxooctanoyl-[acp] + NADPH + H+ (R04536, EC 1.1.1.100). Catalysed by 3-oxoacyl-[acyl-carrier protein] reductase: fabG, SMB_G3500.
11. (3R)-3-Hydroxyoctanoyl-[acyl-carrier protein] <=> trans-Oct-2-enoyl-[acp]. (3R)-3-Hydroxyoctanoyl-[acyl-carrier protein] <=> trans-Oct-2-enoyl-[acp] + H2O (R04537, EC 4.2.1.59). Catalysed by 3-hydroxyacyl-[acyl-carrier-protein] dehydratase: fabZ.
12. trans-Oct-2-enoyl-[acp] <=> Octanoyl-[acp]. Octanoyl-[acp] + NAD+ <=> trans-Oct-2-enoyl-[acp] + NADH + H+ (R04958, EC 1.3.1.9). Catalysed by enoyl-[acyl-carrier protein] reductase / trans-2-enoyl-CoA reductase (NAD+): SMB_G0472; enoyl-[acyl-carrier protein] reductase II: SMB_G3617.
13. Octanoyl-[acp] + Malonyl-[acyl-carrier protein] => 3-Oxodecanoyl-[acp]. Octanoyl-[acp] + Malonyl-[acyl-carrier protein] <=> 3-Oxodecanoyl-[acp] + CO2 + Acyl-carrier protein (R04960, EC 2.3.1.179). Catalysed by 3-oxoacyl-[acyl-carrier-protein] synthase II: fabF, SMB_G3614, abf.
14. 3-Oxodecanoyl-[acp] <=> (3R)-3-Hydroxydecanoyl-[acyl-carrier protein]. (3R)-3-Hydroxydecanoyl-[acyl-carrier protein] + NADP+ <=> 3-Oxodecanoyl-[acp] + NADPH (R04534, EC 1.1.1.100). Catalysed by 3-oxoacyl-[acyl-carrier protein] reductase: fabG, SMB_G3500.
15. (3R)-3-Hydroxydecanoyl-[acyl-carrier protein] <=> trans-Dec-2-enoyl-[acp]. (3R)-3-Hydroxydecanoyl-[acyl-carrier protein] <=> trans-Dec-2-enoyl-[acp] + H2O (R04535, EC 4.2.1.59). Catalysed by 3-hydroxyacyl-[acyl-carrier-protein] dehydratase: fabZ.
16. trans-Dec-2-enoyl-[acp] <=> Decanoyl-[acp]. Decanoyl-[acp] + NAD+ <=> trans-Dec-2-enoyl-[acp] + NADH + H+ (R04961, EC 1.3.1.9). Catalysed by enoyl-[acyl-carrier protein] reductase / trans-2-enoyl-CoA reductase (NAD+): SMB_G0472; enoyl-[acyl-carrier protein] reductase II: SMB_G3617.
17. Decanoyl-[acp] + Malonyl-[acyl-carrier protein] => 3-Oxododecanoyl-[acp]. Decanoyl-[acp] + Malonyl-[acyl-carrier protein] <=> 3-Oxododecanoyl-[acp] + CO2 + Acyl-carrier protein (R04963, EC 2.3.1.179). Catalysed by 3-oxoacyl-[acyl-carrier-protein] synthase II: fabF, SMB_G3614, abf.
18. 3-Oxododecanoyl-[acp] <=> (3R)-3-Hydroxydodecanoyl-[acyl-carrier protein]. (3R)-3-Hydroxydodecanoyl-[acyl-carrier protein] + NADP+ <=> 3-Oxododecanoyl-[acp] + NADPH + H+ (R04964, EC 1.1.1.100). Catalysed by 3-oxoacyl-[acyl-carrier protein] reductase: fabG, SMB_G3500.
19. (3R)-3-Hydroxydodecanoyl-[acyl-carrier protein] <=> trans-Dodec-2-enoyl-[acp]. (3R)-3-Hydroxydodecanoyl-[acyl-carrier protein] <=> trans-Dodec-2-enoyl-[acp] + H2O (R04965, EC 4.2.1.59). Catalysed by 3-hydroxyacyl-[acyl-carrier-protein] dehydratase: fabZ.
20. trans-Dodec-2-enoyl-[acp] <=> Dodecanoyl-[acyl-carrier protein]. Dodecanoyl-[acyl-carrier protein] + NAD+ <=> trans-Dodec-2-enoyl-[acp] + NADH + H+ (R04724, EC 1.3.1.9). Catalysed by enoyl-[acyl-carrier protein] reductase / trans-2-enoyl-CoA reductase (NAD+): SMB_G0472; enoyl-[acyl-carrier protein] reductase II: SMB_G3617.
21. Dodecanoyl-[acyl-carrier protein] + Malonyl-[acyl-carrier protein] => 3-Oxotetradecanoyl-[acp]. Dodecanoyl-[acyl-carrier protein] + Malonyl-[acyl-carrier protein] <=> 3-Oxotetradecanoyl-[acp] + CO2 + Acyl-carrier protein (R04726, EC 2.3.1.179). Catalysed by 3-oxoacyl-[acyl-carrier-protein] synthase II: fabF, SMB_G3614, abf.
22. 3-Oxotetradecanoyl-[acp] <=> (3R)-3-Hydroxytetradecanoyl-[acyl-carrier protein]. (3R)-3-Hydroxytetradecanoyl-[acyl-carrier protein] + NADP+ <=> 3-Oxotetradecanoyl-[acp] + NADPH + H+ (R04566, EC 1.1.1.100). Catalysed by 3-oxoacyl-[acyl-carrier protein] reductase: fabG, SMB_G3500.
23. (3R)-3-Hydroxytetradecanoyl-[acyl-carrier protein] <=> trans-Tetradec-2-enoyl-[acp]. (3R)-3-Hydroxytetradecanoyl-[acyl-carrier protein] <=> trans-Tetradec-2-enoyl-[acp] + H2O (R04568, EC 4.2.1.59). Catalysed by 3-hydroxyacyl-[acyl-carrier-protein] dehydratase: fabZ.
24. trans-Tetradec-2-enoyl-[acp] <=> Tetradecanoyl-[acp]. Tetradecanoyl-[acp] + NAD+ <=> trans-Tetradec-2-enoyl-[acp] + NADH + H+ (R04966, EC 1.3.1.9). Catalysed by enoyl-[acyl-carrier protein] reductase / trans-2-enoyl-CoA reductase (NAD+): SMB_G0472; enoyl-[acyl-carrier protein] reductase II: SMB_G3617.
25. Tetradecanoyl-[acp] + Malonyl-[acyl-carrier protein] => 3-Oxohexadecanoyl-[acp]. Tetradecanoyl-[acp] + Malonyl-[acyl-carrier protein] <=> 3-Oxohexadecanoyl-[acp] + CO2 + Acyl-carrier protein (R04968, EC 2.3.1.179). Catalysed by 3-oxoacyl-[acyl-carrier-protein] synthase II: fabF, SMB_G3614, abf.
26. 3-Oxohexadecanoyl-[acp] <=> (3R)-3-Hydroxypalmitoyl-[acyl-carrier protein]. (3R)-3-Hydroxypalmitoyl-[acyl-carrier protein] + NADP+ <=> 3-Oxohexadecanoyl-[acp] + NADPH + H+ (R04543, EC 1.1.1.100). Catalysed by 3-oxoacyl-[acyl-carrier protein] reductase: fabG, SMB_G3500.
27. (3R)-3-Hydroxypalmitoyl-[acyl-carrier protein] <=> trans-Hexadec-2-enoyl-[acp]. (3R)-3-Hydroxypalmitoyl-[acyl-carrier protein] <=> trans-Hexadec-2-enoyl-[acp] + H2O (R04544, EC 4.2.1.59). Catalysed by 3-hydroxyacyl-[acyl-carrier-protein] dehydratase: fabZ.
28. trans-Hexadec-2-enoyl-[acp] <=> Hexadecanoyl-[acp]. Hexadecanoyl-[acp] + NAD+ <=> trans-Hexadec-2-enoyl-[acp] + NADH + H+ (R04969, EC 1.3.1.9). Catalysed by enoyl-[acyl-carrier protein] reductase / trans-2-enoyl-CoA reductase (NAD+): SMB_G0472; enoyl-[acyl-carrier protein] reductase II: SMB_G3617.

Fatty acid biosynthesis, initiation (module M00082, complete in this genome)
1. Acetyl-CoA <=> Malonyl-CoA. ATP + Acetyl-CoA + HCO3- <=> ADP + Orthophosphate + Malonyl-CoA (R00742, EC 6.4.1.2). Catalysed by acetyl-CoA carboxylase, biotin carboxylase subunit: accC (SMB_G3611); acetyl-CoA carboxylase carboxyl transferase subunit alpha: accA (SMB_G3609); acetyl-CoA carboxylase carboxyl transferase subunit beta: accD (SMB_G3610); acetyl-CoA carboxylase biotin carboxyl carrier protein: SMB_G2323, accB (SMB_G3613).
2. Malonyl-CoA => Malonyl-[acyl-carrier protein]. Malonyl-CoA + Acyl-carrier protein <=> CoA + Malonyl-[acyl-carrier protein] (R01626, EC 2.3.1.39). Catalysed by [acyl-carrier-protein] S-malonyltransferase: fabD (SMB_G3616).
3. From the substrate of step 1: Acetyl-CoA => Acetyl-[acyl-carrier protein]. Reaction R01624. No gene is listed for this step.
4. Acetyl-[acyl-carrier protein] + Malonyl-[acyl-carrier protein] => Acetoacetyl-[acp]. Reaction R04355 (fabF, SMB_G3614, abf), as in step 1 of module M00083.
Alternative to steps 3-4: Acetyl-CoA + Malonyl-[acyl-carrier protein] => Acetoacetyl-[acp]. Acetyl-CoA + Malonyl-[acyl-carrier protein] <=> Acetoacetyl-[acp] + CoA + CO2 (R10707, EC 2.3.1.180). Catalysed by 3-oxoacyl-[acyl-carrier-protein] synthase III: fabH (SMB_G0830), fabH (SMB_G3619).

Further reactions
Acyl-[acyl-carrier protein] + Malonyl-[acyl-carrier protein] => 3-Oxoacyl-[acyl-carrier protein]. Acyl-[acyl-carrier protein] + Malonyl-[acyl-carrier protein] <=> 3-Oxoacyl-[acyl-carrier protein] + CO2 + Acyl-carrier protein (R02768, EC 2.3.1.179). Catalysed by 3-oxoacyl-[acyl-carrier-protein] synthase II: fabF, SMB_G3614, abf.
3-Oxoacyl-[acyl-carrier protein] <=> (3R)-3-Hydroxyacyl-[acyl-carrier protein]. (3R)-3-Hydroxyacyl-[acyl-carrier protein] + NADP+ <=> 3-Oxoacyl-[acyl-carrier protein] + NADPH + H+ (R02767, EC 1.1.1.100). Catalysed by 3-oxoacyl-[acyl-carrier protein] reductase: fabG, SMB_G3500.
(3R)-3-Hydroxyacyl-[acyl-carrier protein] <=> trans-2,3-Dehydroacyl-[acyl-carrier protein]. (3R)-3-Hydroxyacyl-[acyl-carrier protein] <=> trans-2,3-Dehydroacyl-[acyl-carrier protein] + H2O (R10208, EC 4.2.1.59). Catalysed by 3-hydroxyacyl-[acyl-carrier-protein] dehydratase: fabZ.
trans-2,3-Dehydroacyl-[acyl-carrier protein] <=> Acyl-[acyl-carrier protein]. Acyl-[acyl-carrier protein] + NAD+ <=> trans-2,3-Dehydroacyl-[acyl-carrier protein] + NADH + H+ (R01403, EC 1.3.1.9). Catalysed by enoyl-[acyl-carrier protein] reductase / trans-2-enoyl-CoA reductase (NAD+): SMB_G0472; enoyl-[acyl-carrier protein] reductase II: SMB_G3617.
Hexadecanoyl-[acp] + Malonyl-[acyl-carrier protein] => 3-Oxostearoyl-[acp]. Hexadecanoyl-[acp] + Malonyl-[acyl-carrier protein] <=> 3-Oxostearoyl-[acp] + Acyl-carrier protein + CO2 (R07762, EC 2.3.1.179). Catalysed by 3-oxoacyl-[acyl-carrier-protein] synthase II: fabF, SMB_G3614, abf.
3-Oxostearoyl-[acp] <=> (3R)-3-Hydroxyoctadecanoyl-[acyl-carrier protein]. 3-Oxostearoyl-[acp] + NADPH + H+ <=> (3R)-3-Hydroxyoctadecanoyl-[acyl-carrier protein] + NADP+ (R07763, EC 1.1.1.100). Catalysed by 3-oxoacyl-[acyl-carrier protein] reductase: fabG, SMB_G3500.
(3R)-3-Hydroxyoctadecanoyl-[acyl-carrier protein] <=> (2E)-Octadecenoyl-[acp]. (3R)-3-Hydroxyoctadecanoyl-[acyl-carrier protein] <=> (2E)-Octadecenoyl-[acp] + H2O (R07764, EC 2.3.1.-, 4.2.1.-). Catalysed by 3-hydroxyacyl-[acyl-carrier-protein] dehydratase: fabZ.
(2E)-Octadecenoyl-[acp] <=> Octadecanoyl-[acyl-carrier protein]. (2E)-Octadecenoyl-[acp] + NADH + H+ <=> Octadecanoyl-[acyl-carrier protein] + NAD+ (R07765, EC 1.3.1.9). Catalysed by enoyl-[acyl-carrier protein] reductase II: SMB_G3617.

Other genes on the map
acpP (SMB_G1772): acyl carrier protein [K02078]
SMB_G3350: Acyl carrier protein, ACP [K02078]
acpP (SMB_G3618): acyl carrier protein [K02078]

Modules complete in this genome
Fatty acid biosynthesis, initiation (M00082)
Fatty acid biosynthesis, elongation (M00083)
